A KEGG organism pathway
Organism: Mycobacterium sp. EPa45 (Prokaryotes > Bacteria > Actinomycetota > Mycobacterium)
The steps and any description are KEGG's general ones. This genome's genes are matched to them by orthology.

[Reactions]
  OPC8-CoA => trans-2-Enoyl-OPC8-CoA. OPC8-CoA + FAD <=> trans-2-Enoyl-OPC8-CoA + FADH2 (R07888, EC 1.3.3.6). Catalysed by acyl-CoA oxidase: AB431_19715.
  3-Oxo-OPC8-CoA => OPC6-CoA. OPC6-CoA + Acetyl-CoA <=> CoA + 3-Oxo-OPC8-CoA (R07891, EC 2.3.1.16). Catalysed by acetyl-CoA acyltransferase: AB431_06155, AB431_21775, AB431_06610, AB431_12910, AB431_15915, AB431_25055, AB431_21840.
  OPC6-CoA => trans-2-Enoyl-OPC6-CoA. OPC6-CoA + FAD <=> trans-2-Enoyl-OPC6-CoA + FADH2 (R07892, EC 1.3.3.6). Catalysed by acyl-CoA oxidase: AB431_19715.
  3-Oxo-OPC6-CoA => OPC4-CoA. OPC4-CoA + Acetyl-CoA <=> CoA + 3-Oxo-OPC6-CoA (R07895, EC 2.3.1.16). Catalysed by acetyl-CoA acyltransferase: AB431_06155, AB431_21775, AB431_06610, AB431_12910, AB431_15915, AB431_25055, AB431_21840.
  OPC4-CoA => trans-2-Enoyl-OPC4-CoA. OPC4-CoA + FAD <=> trans-2-Enoyl-OPC4-CoA + FADH2 (R07896, EC 1.3.3.6). Catalysed by acyl-CoA oxidase: AB431_19715.
  3-Oxo-OPC4-CoA => (+)-7-Isojasmonic acid CoA. (+)-7-Isojasmonic acid CoA + Acetyl-CoA <=> CoA + 3-Oxo-OPC4-CoA (R07899, EC 2.3.1.16). Catalysed by acetyl-CoA acyltransferase: AB431_06155, AB431_21775, AB431_06610, AB431_12910, AB431_15915, AB431_25055, AB431_21840.

This pathway is alpha-Linolenic acid metabolism - Mycobacterium sp. EPa45.
KEGG pathway mye00592
Class: Metabolism > Lipid metabolism
